Mus musculus (SchroederLabWSU/ecMMU1868-TPS): Blood group synthesis
Organism: Mus musculus
45 reactions and 10 genes.

reaction | equation | compartment | EC | gene rule | PMID
UDP-GlcNAc:betaGal beta-1,3-N-acetylglucosaminyltransferase 5 | Galactosyl Glucosyl Ceramide + Uridine-5'-Diphosphate-N-Acetyl-Alpha-D-Glucosamine -> Lactotriaosylceramide + H+ + Uridine Diphosphate | Golgi | - | B3gnt5 | -
Beta galactosyltransferase | Lactotriaosylceramide + Uridine-5'-Diphosphate-D-Galactose -> D-Glucosylceramide + H+ + Uridine Diphosphate | Golgi | - | - | -
Galactoside 2-alpha-L-fucosyltransferase 1 | D-Glucosylceramide + Guanosine-5'-Diphosphate-L-Fucose -> Type Ih Glycolipid + GDP + H+ | Golgi | 2.4.1.69 | Fut1 | -
ABO blood group (transferase A, alpha 1-3-N-acetylgalactosaminyltransferase; transferase B, alpha 1-3-galactosyltransferase) | Type Ih Glycolipid + Uridine-5'-Diphosphate-N-Acetyl-D-Galactosamine -> Type Ia Glycolipid + H+ + Uridine Diphosphate | Golgi | - | Abo | -
Fucosyltransferase 3 (galactoside 3(4)-L-fucosyltransferase, Lewis blood group included) 1 | Type Ia Glycolipid + Guanosine-5'-Diphosphate-L-Fucose -> (Gal)2 (GalNac)1 (Glc)1 (GlcNac)1 (LFuc)2 (Cer)1 + GDP + H+ | Golgi | - | - | -
ABO blood group (transferase A, alpha 1-3-N-acetylgalactosaminyltransferase; transferase B, alpha 1-3-galactosyltransferase) | Type Ih Glycolipid + Uridine-5'-Diphosphate-D-Galactose -> Gal-Alpha1->3(Fuc-Alpha1->2)Gal-Beta1->3GlcNac-Beta1->3LacCer + H+ + Uridine Diphosphate | Golgi | - | Abo | -
Fucosyltransferase 3 (galactoside 3(4)-L-fucosyltransferase, Lewis blood group included) 1 | Gal-Alpha1->3(Fuc-Alpha1->2)Gal-Beta1->3GlcNac-Beta1->3LacCer + Guanosine-5'-Diphosphate-L-Fucose -> (Gal)3 (Glc)1 (GlcNac)1 (LFuc)2 (Cer)1 + GDP + H+ | Golgi | - | - | -
Fucosyltransferase 3 (galactoside 3(4)-L-fucosyltransferase, Lewis blood group included) 1 | Type Ih Glycolipid + Guanosine-5'-Diphosphate-L-Fucose -> Leb Glycolipid + GDP + H+ | Golgi | - | - | -
ST3 beta-galactoside alpha-2,3-sialyltransferase 3 | Cytidine-5'-Monophosphate-N-Acetyl-Beta-Neuraminate + D-Glucosylceramide -> (Gal)3 (Glc)1 (GlcNac)1 (Cer)1 + Cytidine 5'-Monophosphate + H+ | Golgi | - | St3gal3 | -
Fucosyltransferase 3 (galactoside 3(4)-L-fucosyltransferase, Lewis blood group included) 1 | (Gal)3 (Glc)1 (GlcNac)1 (Cer)1 + Guanosine-5'-Diphosphate-L-Fucose -> Iv3-A-Neu5Ac,Iii4-A-Fuc-Lc4Cer + GDP + H+ | Golgi | - | - | -
UDP-GlcNAc:betaGal beta-1,3-N-acetylglucosaminyltransferase 3, Golgi apparatus | Lactotriaosylceramide + Uridine-5'-Diphosphate-D-Galactose -> Lactoneotetraosylceramide + H+ + Uridine Diphosphate | Golgi | - | B3gnt3 | -
UDP-GlcNAc:betaGal beta-1,3-N-acetylglucosaminyltransferase 1 | Lactoneotetraosylceramide + Uridine-5'-Diphosphate-N-Acetyl-Alpha-D-Glucosamine -> N-Acetyl-D-Glucosaminyl-1,3-Beta-D-Galactosyl-1,4-N-Acetyl-Beta-D-Glucosaminyl-1,3-Beta-D-Galactosyl-1,4-Beta-D-Glucosylceramide + H+ + Uridine Diphosphate | Golgi | - | B3gnt2 | -
UDP-GlcNAc:betaGal beta-1,3-N-acetylglucosaminyltransferase 3, Golgi apparatus | N-Acetyl-D-Glucosaminyl-1,3-Beta-D-Galactosyl-1,4-N-Acetyl-Beta-D-Glucosaminyl-1,3-Beta-D-Galactosyl-1,4-Beta-D-Glucosylceramide + Uridine-5'-Diphosphate-D-Galactose -> Nlc6Cer + H+ + Uridine Diphosphate | Golgi | - | B3gnt3 | -
UDP-GlcNAc:betaGal beta-1,3-N-acetylglucosaminyltransferase 1 | Nlc6Cer + Uridine-5'-Diphosphate-N-Acetyl-Alpha-D-Glucosamine -> Nlc7Cer + H+ + Uridine Diphosphate | Golgi | - | B3gnt2 | -
UDP-GlcNAc:betaGal beta-1,3-N-acetylglucosaminyltransferase 3, Golgi apparatus | Nlc7Cer + Uridine-5'-Diphosphate-D-Galactose -> Nlc8Cer + H+ + Uridine Diphosphate | Golgi | - | B3gnt3 | -
Alpha-(1,3)-fucosyltransferase | Nlc8Cer + Guanosine-5'-Diphosphate-L-Fucose -> (Gal)4 (Glc)1 (GlcNac)3 (LFuc)1 (Cer)1 + GDP + H+ | Golgi | - | Fut9 | -
Alpha-(1,3)-fucosyltransferase | (Gal)4 (Glc)1 (GlcNac)3 (LFuc)1 (Cer)1 + Guanosine-5'-Diphosphate-L-Fucose -> (Gal)4 (Glc)1 (GlcNac)3 (LFuc)2 (Cer)1 + GDP + H+ | Golgi | - | Fut9 | -
Alpha-(1,3)-fucosyltransferase | (Gal)4 (Glc)1 (GlcNac)3 (LFuc)2 (Cer)1 + Guanosine-5'-Diphosphate-L-Fucose -> (Gal)4 (Glc)1 (GlcNac)3 (LFuc)3 (Cer)1 + GDP + H+ | Golgi | - | Fut9 | -
Galactoside 2-alpha-L-fucosyltransferase 1 | Nlc6Cer + Guanosine-5'-Diphosphate-L-Fucose -> Vi2Fuc-Nlc6 + GDP + H+ | Golgi | - | Fut1 | -
ABO blood group (transferase A, alpha 1-3-N-acetylgalactosaminyltransferase; transferase B, alpha 1-3-galactosyltransferase) | Vi2Fuc-Nlc6 + Uridine-5'-Diphosphate-N-Acetyl-D-Galactosamine -> (Gal)3 (GalNac)1 (Glc)1 (GlcNac)2 (LFuc)1 (Cer)1 + H+ + Uridine Diphosphate | Golgi | - | Abo | -
UDP-GlcNAc:betaGal beta-1,3-N-acetylglucosaminyltransferase 3, Golgi apparatus | (Gal)3 (GalNac)1 (Glc)1 (GlcNac)2 (LFuc)1 (Cer)1 + Uridine-5'-Diphosphate-D-Galactose -> (Gal)4 (GalNac)1 (Glc)1 (GlcNac)2 (LFuc)1 (Cer)1 + H+ + Uridine Diphosphate | Golgi | - | B3gnt3 | -
Galactoside 2-alpha-L-fucosyltransferase 1 | (Gal)4 (GalNac)1 (Glc)1 (GlcNac)2 (LFuc)1 (Cer)1 + Guanosine-5'-Diphosphate-L-Fucose -> (Gal)4 (GalNac)1 (Glc)1 (GlcNac)2 (LFuc)2 (Cer)1 + GDP + H+ | Golgi | - | Fut1 | -
ABO blood group (transferase A, alpha 1-3-N-acetylgalactosaminyltransferase; transferase B, alpha 1-3-galactosyltransferase) | (Gal)4 (GalNac)1 (Glc)1 (GlcNac)2 (LFuc)2 (Cer)1 + Uridine-5'-Diphosphate-N-Acetyl-D-Galactosamine -> Type Iiiab + H+ + Uridine Diphosphate | Golgi | - | Abo | -
ABO blood group (transferase A, alpha 1-3-N-acetylgalactosaminyltransferase; transferase B, alpha 1-3-galactosyltransferase) | Vi2Fuc-Nlc6 + Uridine-5'-Diphosphate-D-Galactose -> (Gal)4 (Glc)1 (GlcNac)2 (LFuc)1 (Cer)1 + H+ + Uridine Diphosphate | Golgi | - | Abo | -
Alpha-(1,3)-fucosyltransferase | Vi2Fuc-Nlc6 + Guanosine-5'-Diphosphate-L-Fucose -> (Gal)3 (Glc)1 (GlcNac)2 (LFuc)2 (Cer)1 + GDP + H+ | Golgi | - | Fut9 | -
Alpha-(1,3)-fucosyltransferase | (Gal)3 (Glc)1 (GlcNac)2 (LFuc)2 (Cer)1 + Guanosine-5'-Diphosphate-L-Fucose -> (Gal)3 (Glc)1 (GlcNac)2 (LFuc)3 (Cer)1 + GDP + H+ | Golgi | - | Fut9 | -
Alpha-(1,3)-fucosyltransferase | Nlc6Cer + Guanosine-5'-Diphosphate-L-Fucose -> V3Fuc-Nlc6Cer + GDP + H+ | Golgi | - | Fut9 | -
Alpha-(1,3)-fucosyltransferase | V3Fuc-Nlc6Cer + Guanosine-5'-Diphosphate-L-Fucose -> V3Fuc,Iii3Fuc-Nlc6Cer + GDP + H+ | Golgi | - | Fut9 | -
Alpha-(1,3)-fucosyltransferase | Nlc6Cer + Guanosine-5'-Diphosphate-L-Fucose -> Iii3Fuc-Nlc6Cer + GDP + H+ | Golgi | - | Fut9 | -
N-acetyllactosaminide beta-1,6-N-acetylglucosaminyl-transferase | Nlc6Cer + Uridine-5'-Diphosphate-N-Acetyl-Alpha-D-Glucosamine -> (Gal)3 (Glc)1 (Glcnac)3 (Cer)1 + H+ + Uridine Diphosphate | Golgi | - | Gcnt2 | -
UDP-GlcNAc:betaGal beta-1,3-N-acetylglucosaminyltransferase 3, Golgi apparatus | (Gal)3 (Glc)1 (Glcnac)3 (Cer)1 + Uridine-5'-Diphosphate-D-Galactose -> I-Antigen + H+ + Uridine Diphosphate | Golgi | - | B3gnt3 | -
Galactoside 2-alpha-L-fucosyltransferase 1 | I-Antigen + 2 Guanosine-5'-Diphosphate-L-Fucose -> (Gal)4 (Glc)1 (GlcNac)3 (LFuc)2 (Cer)1 + 2 GDP + 2 H+ | Golgi | - | Fut1 | -
ABO blood group (transferase A, alpha 1-3-N-acetylgalactosaminyltransferase; transferase B, alpha 1-3-galactosyltransferase) | (Gal)4 (Glc)1 (GlcNac)3 (LFuc)2 (Cer)1 + 2 Uridine-5'-Diphosphate-D-Galactose -> (Gal)6 (Glc)1 (GlcNac)3 (LFuc)2 (Cer)1 + 2 H+ + 2 Uridine Diphosphate | Golgi | - | Abo | -
Type 2 lactosamine alpha-2,3-sialyltransferase | Cytidine-5'-Monophosphate-N-Acetyl-Beta-Neuraminate + Nlc6Cer -> Vi3Neuac-Nlc6Cer + Cytidine 5'-Monophosphate + H+ | Golgi | - | St3gal6 | -
Galactoside 2-alpha-L-fucosyltransferase 1 | Lactoneotetraosylceramide + Guanosine-5'-Diphosphate-L-Fucose -> Type Iih Glycolipid + GDP + H+ | Golgi | - | Fut1 | -
ABO blood group (transferase A, alpha 1-3-N-acetylgalactosaminyltransferase; transferase B, alpha 1-3-galactosyltransferase) | Type Iih Glycolipid + Uridine-5'-Diphosphate-D-Galactose -> (Gal)3 (Glc)1 (GlcNac)1 (LFuc)1 (Cer)1 + H+ + Uridine Diphosphate | Golgi | - | Abo | -
ABO blood group (transferase A, alpha 1-3-N-acetylgalactosaminyltransferase; transferase B, alpha 1-3-galactosyltransferase) | Type Iih Glycolipid + Uridine-5'-Diphosphate-N-Acetyl-D-Galactosamine -> (Gal)2 (GalNac)1 (Glc)1 (GlcNac)1 (LFuc)1 (Cer)1 + H+ + Uridine Diphosphate | Golgi | - | Abo | -
UDP-GlcNAc:betaGal beta-1,3-N-acetylglucosaminyltransferase 3, Golgi apparatus | (Gal)2 (GalNac)1 (Glc)1 (GlcNac)1 (LFuc)1 (Cer)1 + Uridine-5'-Diphosphate-D-Galactose -> (Gal)3 (GalNac)1 (Glc)1 (GlcNac)1 (LFuc)1 (Cer)1 + H+ + Uridine Diphosphate | Golgi | - | B3gnt3 | -
Galactoside 2-alpha-L-fucosyltransferase 1 | (Gal)3 (GalNac)1 (Glc)1 (GlcNac)1 (LFuc)1 (Cer)1 + Guanosine-5'-Diphosphate-L-Fucose -> Type Iiih Glycolipid + GDP + H+ | Golgi | - | Fut1 | -
ABO blood group (transferase A, alpha 1-3-N-acetylgalactosaminyltransferase; transferase B, alpha 1-3-galactosyltransferase) | Type Iiih Glycolipid + Uridine-5'-Diphosphate-N-Acetyl-D-Galactosamine -> Type Iiia Glycolipid + H+ + Uridine Diphosphate | Golgi | - | Abo | -
Alpha-(1,3)-fucosyltransferase | Type Iih Glycolipid + Guanosine-5'-Diphosphate-L-Fucose -> Ley Glycolipid + GDP + H+ | Golgi | - | Fut9 | -
Alpha-(1,3)-fucosyltransferase | Lactoneotetraosylceramide + Guanosine-5'-Diphosphate-L-Fucose -> Lacto-N-Fucopentaosyl Iii Ceramide + GDP + H+ | Golgi | - | Fut9 | -
Type 2 lactosamine alpha-2,3-sialyltransferase | Cytidine-5'-Monophosphate-N-Acetyl-Beta-Neuraminate + Lactoneotetraosylceramide -> Alpha-N-Acetylneuraminyl-2,3-Beta-D-Galactosyl-1,4-N-Acetyl-Beta-D-Glucosaminyl-1,3-Beta-D-Galactosyl-1,4-D-Glucosylceramide + Cytidine 5'-Monophosphate + H+ | Golgi | 2.4.99.10 | St3gal6 | -
Alpha-(1,3)-fucosyltransferase | Alpha-N-Acetylneuraminyl-2,3-Beta-D-Galactosyl-1,4-N-Acetyl-Beta-D-Glucosaminyl-1,3-Beta-D-Galactosyl-1,4-D-Glucosylceramide + Guanosine-5'-Diphosphate-L-Fucose -> Iv3-A-Neuac,Iii3-A-Fuc-Nlc4Cer + GDP + H+ | Golgi | - | Fut9 | -
Alpha-2,8-sialyltransferase 8E | Alpha-N-Acetylneuraminyl-2,3-Beta-D-Galactosyl-1,4-N-Acetyl-Beta-D-Glucosaminyl-1,3-Beta-D-Galactosyl-1,4-D-Glucosylceramide + Cytidine-5'-Monophosphate-N-Acetyl-Beta-Neuraminate -> 3',8'-LD1 + Cytidine 5'-Monophosphate + H+ | Golgi | - | St8sia5 | -

Genes: Abo, B3gnt2, B3gnt3, B3gnt5, Fut1, Fut9, Gcnt2, St3gal3, St3gal6, St8sia5